TCA Cycle (SMP0516626)

Organism: Bacteroides timonensis AP1
Category: Metabolite Pathway / Metabolic
Propagated by homology from SMP0000802

Description:
The citric acid cycle (also named tricarboxylic acid (TCA) cycle or the Krebs cycle), is a collection of 9 enzyme-catalyzed chemical reactions that occur in all living cells undergoing aerobic respiration. The citric acid cycle itself was officially identified in 1937 by Hans Adolf Krebs, who received the Nobel Prize for this discovery in 1953. In eukaryotes, the citric acid cycle occurs in the mitochondria. In prokaryotes, the TCA cycle occurs in the cytoplasm. The TCA cycle starts with acetyl-CoA, which is the “fuel†for the entire cycle. This important molecule comes from the breakdown of glycogen (a stored form of glucose), fats, and many amino acids. At beginning, acetyl-CoA first transfers its 2-carbon acetyl group to the 4-carbon acceptor compound called oxaloacetate to form the 6-carbon compound (citrate) for which the cycle is named. The resulting citrate will have numbers of chemical transformations, whereby it loses one carboxyl group (leading to the 5-carbon compound called alpha-ketoglutarate) and then a second carboxyl group (leading to the 4-carbon compound called succinate). Succinate molecule is further oxidized to fumarate, then malate and finally oxaloacetate. The regeneration of the 4-carbon oxaloacetate, allows the TCA cycle to continue. Oxidation step generates energy that is transferring energy-rich electrons for NAD+ to form NADH in TCA cycle. Each acetyl group will generate 3 NADH in TCA cycle.